NAD/NADHphosphorylationanddephosphorylation in Zea mays
Subsystem of PlantCoreMetabolism v1.3.0 (sshameer/Sorghum), a genome-scale metabolic model of Zea mays. It holds 4 reactions and 70 genes.

1. NADH-DEHYDROG-A-RXN:NADH dehydrogenase (ubiquinone), EC 1.6.5.3
   NADH [mitochondrion] + 5 H+ [mitochondrion] + UBIQUINONE [mitochondrion innermembrane interacting with cristal space] -> UBIQUINOL [mitochondrion innermembrane interacting with cristal space] + 4 H+ [mitochondrial intermembrane space] + NAD [mitochondrion]
   Genes: GRMZM5G876106 or Zm00001d022324 or Zm00001d020930 or GRMZM5G800096 or Zm00001d033753 or Zm00001d018479 or Zm00001d008215 or GRMZM5G839924 or GRMZM5G854065 or Zm00001d033531 or Zm00001d025423 or GRMZM5G897755 or Zm00001d022341 or Zm00001d043224 or Zm00001d027389 or Zm00001d038658 or Zm00001d031975 or GRMZM5G856027 or Zm00001d007048 or GRMZM5G834128 or Zm00001d038441 or Zm00001d011845 or Zm00001d046260 or Zm00001d027493 or Zm00001d014428 or Zm00001d050384 or Zm00001d042061 or Zm00001d048204 or Zm00001d047441 or GRMZM5G800101 or Zm00001d012469 or GRMZM5G874448 or GRMZM5G810298 or Zm00001d012599 or Zm00001d031431 or Zm00001d021958 or Zm00001d013156 or Zm00001d016566 or Zm00001d028918 or Zm00001d011732 or GRMZM5G851708 or Zm00001d040819 or Zm00001d019605 or Zm00001d040515 or Zm00001d012742 or Zm00001d006421 or Zm00001d035824 or Zm00001d034244 or Zm00001d031940 or Zm00001d038508 or Zm00001d043619 or GRMZM5G804358 or GRMZM5G864407 or Zm00001d043620 or Zm00001d028181 or Zm00001d030138 or Zm00001d006714 or Zm00001d046083 or GRMZM5G876913 or Zm00001d013424 or Zm00001d021536 or Zm00001d033530 or GRMZM5G800980 or Zm00001d012741 or GRMZM5G887911 or GRMZM5G866223 or Zm00001d016705

2. NADH-DEHYDROG-A-RXN:NADH dehydrogenase (ubiquinone), EC 1.6.5.3
   NADH [mitochondrion] + 5 H+ [mitochondrion] + UBIQUINONE [mitochondrion innermembrane interacting with inter membrane space] -> 4 H+ [cytoplasm] + UBIQUINOL [mitochondrion innermembrane interacting with inter membrane space] + NAD [mitochondrion]
   Genes: GRMZM5G876106 or Zm00001d022324 or Zm00001d020930 or GRMZM5G800096 or Zm00001d033753 or Zm00001d018479 or Zm00001d008215 or GRMZM5G839924 or GRMZM5G854065 or Zm00001d033531 or Zm00001d025423 or GRMZM5G897755 or Zm00001d022341 or Zm00001d043224 or Zm00001d027389 or Zm00001d038658 or Zm00001d031975 or GRMZM5G856027 or Zm00001d007048 or GRMZM5G834128 or Zm00001d038441 or Zm00001d011845 or Zm00001d046260 or Zm00001d027493 or Zm00001d014428 or Zm00001d050384 or Zm00001d042061 or Zm00001d048204 or Zm00001d047441 or GRMZM5G800101 or Zm00001d012469 or GRMZM5G874448 or GRMZM5G810298 or Zm00001d012599 or Zm00001d031431 or Zm00001d021958 or Zm00001d013156 or Zm00001d016566 or Zm00001d028918 or Zm00001d011732 or GRMZM5G851708 or Zm00001d040819 or Zm00001d019605 or Zm00001d040515 or Zm00001d012742 or Zm00001d006421 or Zm00001d035824 or Zm00001d034244 or Zm00001d031940 or Zm00001d038508 or Zm00001d043619 or GRMZM5G804358 or GRMZM5G864407 or Zm00001d043620 or Zm00001d028181 or Zm00001d030138 or Zm00001d006714 or Zm00001d046083 or GRMZM5G876913 or Zm00001d013424 or Zm00001d021536 or Zm00001d033530 or GRMZM5G800980 or Zm00001d012741 or GRMZM5G887911 or GRMZM5G866223 or Zm00001d016705

3. RXN-7703:NIL, EC 3.1.3.-
   0.3 H+ + H2O + NADP -> NAD + 0.3 aPi + 0.7 Pi  (cytoplasm)

4. NADH-KINASE-RXN:NIL, EC 2.7.1.86
   NADH + 0.65 ATP + 0.35 aATP -> 0.85 H+ + NADPH + 0.5 ADP + 0.5 aADP  (cytoplasm)
   Genes: Zm00001d042052 or Zm00001d011835 or Zm00001d005632

Genes: GRMZM5G876106, Zm00001d022324, Zm00001d020930, GRMZM5G800096, Zm00001d033753, Zm00001d018479, Zm00001d008215, GRMZM5G839924, GRMZM5G854065, Zm00001d033531, Zm00001d025423, GRMZM5G897755, Zm00001d022341, Zm00001d043224, Zm00001d027389, Zm00001d038658, Zm00001d031975, GRMZM5G856027, Zm00001d007048, GRMZM5G834128, Zm00001d038441, Zm00001d011845, Zm00001d046260, Zm00001d027493, Zm00001d014428, Zm00001d050384, Zm00001d042061, Zm00001d048204, Zm00001d047441, GRMZM5G800101, Zm00001d012469, GRMZM5G874448, GRMZM5G810298, Zm00001d012599, Zm00001d031431, Zm00001d021958, Zm00001d013156, Zm00001d016566, Zm00001d028918, Zm00001d011732, GRMZM5G851708, Zm00001d040819, Zm00001d019605, Zm00001d040515, Zm00001d012742, Zm00001d006421, Zm00001d035824, Zm00001d034244, Zm00001d031940, Zm00001d038508, Zm00001d043619, GRMZM5G804358, GRMZM5G864407, Zm00001d043620, Zm00001d028181, Zm00001d030138, Zm00001d006714, Zm00001d046083, GRMZM5G876913, Zm00001d013424, Zm00001d021536, Zm00001d033530, GRMZM5G800980, Zm00001d012741, GRMZM5G887911, GRMZM5G866223, Zm00001d016705, Zm00001d042052, Zm00001d011835, Zm00001d005632